AGORA2 Campylobacter jejuni str NCCP No 15742: Flavonoid, isoflavonoid, and polyphenol metabolism
Organism: Campylobacter jejuni str NCCP No 15742
14 reactions and 9 genes.

- gamma-Coniceine + NADPH ⇌ Coniine + NADP+ in the cytosol. Gamma-Coniceine reductase, encoded by WP_020247125.1.
- Caffeoyl-CoA + Pelargonidin 3,5-di-beta-D-glucoside ⇌ CoA + H+ + Pelargonidin 3-glucoside 5-caffeoylglucoside in the cytosol. hydroxycinnamoyl-CoA:anthocyanidin 3,5-diglucoside 5-O-glucoside-6-O-hydroxycinnamoyltransferase, encoded by H463_RS0104035.
- Caffeoyl-CoA + Delphinidin 3,5-diglucoside ⇌ CoA + Delphinidin 3-glucoside 5-caffoyl-glucoside + H+ in the cytosol. hydroxycinnamoyl-CoA:anthocyanidin 3,5-diglucoside 5-O-glucoside-6-O-hydroxycinnamoyltransferase, encoded by H463_RS0104035.
- 4-coumaroyl-CoA(4-) + Pelargonidin 3,5-di-beta-D-glucoside ⇌ Pelargonidin 3-O-beta-D-glucoside 5-O-(6-coumaroyl-beta-D-glucoside) + CoA in the cytosol. hydroxycinnamoyl-CoA:anthocyanidin 3,5-diglucoside 5-O-glucoside-6-O-hydroxycinnamoyltransferase, encoded by H463_RS0104035.
- 4-coumaroyl-CoA(4-) + Delphinidin 3,5-diglucoside ⇌ Delphinidin 3-O-beta-D-glucoside 5-O-(6-coumaroyl-beta-D-glucoside) + CoA in the cytosol. hydroxycinnamoyl-CoA:anthocyanidin 3,5-diglucoside 5-O-glucoside-6-O-hydroxycinnamoyltransferase, encoded by H463_RS0104035.
- Caffeoyl-CoA + Cyanin ⇌ Cyanidin 3-glucoside 5-caffeoylglucoside + CoA + H+ in the cytosol. hydroxycinnamoyl-CoA:anthocyanidin 3,5-diglucoside 5-O-glucoside-6-O-hydroxycinnamoyltransferase, encoded by H463_RS0104035.
- 4-coumaroyl-CoA(4-) + Cyanin ⇌ Cyanidin 3-O-beta-D-glucoside 5-O-(6-coumaroyl-beta-D-glucoside) + CoA in the cytosol. hydroxycinnamoyl-CoA:anthocyanidin 3,5-diglucoside 5-O-glucoside-6-O-hydroxycinnamoyltransferase, encoded by H463_RS0104035.
- anthranilate + Malonyl-CoA ⇌ CoA + N-Malonylanthranilate in the cytosol. Malonyl-CoA:anthranilate N-malonyltransferase, encoded by H463_RS0107720 or WP_002868830.1.
- NAD+ + (R)-Mandelate ⇌ Benzoylformate + H+ + NADH in the cytosol. (R)-mandelate:NAD+ 2-oxidoreductase, encoded by WP_020247012.1 or H463_RS0105080.
- H2O + NAD+ + (R)-(+)-Citronellal ⇌ Citronellate + 2 H+ + NADH in the cytosol. (R)-(+)-Citronellal:NAD+ Oxidoreductase, encoded by H463_RS0105080 or WP_020247012.1.
- H2O + NAD+ + (S)-3,7-Dimethyloct-6-enal ⇌ Citronellate + 2 H+ + NADH in the cytosol. (S)-(-)-Citronellal:NAD+ Oxidoreductase, encoded by H463_RS0105080 or WP_020247012.1.
- S-Adenosyl-L-methionine + Apigenin ⇌ Acacetin + S-Adenosyl-L-homocysteine + H+ in the cytosol. S-Adenosyl-L-methionine:5,7,4-trihydroxyflavone 4-O-methyltransferase, encoded by WP_002864838.1 or H463_RS0105825.
- Violaxanthin ⇌ Neoxanthin in the cytosol. violaxanthin-neoxanthin isomerase (epoxide-opening), encoded by WP_002852934.1.
- 9-cis-Neoxanthin ⇌ 9-cis-Violaxanthin in the cytosol. violaxanthin-neoxanthin isomerase (epoxide-opening), encoded by WP_002852934.1.